Pathway: Biosynthesis of nucleotide sugars - Mediterraneibacter flintii 13CB18C
KEGG pathway mfln01250
Organism: Mediterraneibacter flintii 13CB18C
Projected from a reference pathway through KEGG orthologs, so not all of it need apply to this organism.
Only part of this genome's gene assignments is listed here.
Class: Pathway map

Reactions:
  UDP-glucose <=> UDP-alpha-D-galactose (R00291, EC 5.1.3.2). Catalysed by UDP-glucose 4-epimerase: galE (Meflin_25090).

Modules complete in this genome:
  UDP-Galf biosynthesis, UDP-Glc => UDP-Galf (M01004)
